Pathway: Metabolic pathways - Nematolebias whitei (Rio pearlfish) (part 9 of 14)
KEGG pathway nwh01100
Organism: Nematolebias whitei (Rio pearlfish) (Eukaryotes > Animals > Fishes > other Teleostei)
Genes are placed on KEGG's reference pathway by orthology. The organism may not use every step.

Further reactions:
- 5,10-Methylenetetrahydrofolate <=> 5-Methyltetrahydrofolate. 5-Methyltetrahydrofolate + NADP+ <=> 5,10-Methylenetetrahydrofolate + NADPH + H+ (R01224, EC 1.5.1.53). Catalysed by methylenetetrahydrofolate reductase (NADPH): 119429280, 119429296.
- Tetrahydrofolate <=> Folinic acid. Folinic acid + L-Glutamate <=> Tetrahydrofolate + N-Formyl-L-glutamate (R03189, EC 2.1.2.5). Catalysed by glutamate formiminotransferase / formiminotetrahydrofolate cyclodeaminase: ftcd.
- Folinic acid <=> 5,10-Methenyltetrahydrofolate. ATP + Folinic acid + H+ <=> ADP + Orthophosphate + 5,10-Methenyltetrahydrofolate (R02301, EC 6.3.3.2). Catalysed by 5-formyltetrahydrofolate cyclo-ligase: mthfs (119429806).
- 5,10-Methenyltetrahydrofolate <=> 5-Formiminotetrahydrofolate. 5-Formiminotetrahydrofolate + H+ <=> 5,10-Methenyltetrahydrofolate + Ammonia (R02302, EC 4.3.1.4). Catalysed by glutamate formiminotransferase / formiminotetrahydrofolate cyclodeaminase: ftcd.
- Tetrahydrofolate <=> 10-Formyltetrahydrofolate. L-Methionyl-tRNA + 10-Formyltetrahydrofolate <=> Tetrahydrofolate + N-Formylmethionyl-tRNA (R03940, EC 2.1.2.9). Catalysed by methionyl-tRNA formyltransferase: mtfmt (119429706).
- Tetrahydrofolate <=> 5,10-Methenyltetrahydrofolate. 5'-Phosphoribosylglycinamide + 5,10-Methenyltetrahydrofolate + H2O <=> 5'-Phosphoribosyl-N-formylglycinamide + Tetrahydrofolate (R04326, EC 2.1.2.2). Catalysed by phosphoribosylamine--glycine ligase / phosphoribosylglycinamide formyltransferase / phosphoribosylformylglycinamidine cyclo-ligase: gart.
- Folate <=> Tetrahydrofolate. Tetrahydrofolate + 2 NADP+ <=> Folate + 2 NADPH + 2 H+ (R00940, EC 1.5.1.3). Catalysed by dihydrofolate reductase: dhfr, zgc:153031.
- Dihydrofolate <=> Folate. Dihydrofolate + NADP+ <=> Folate + NADPH + H+ (R02236, EC 1.5.1.3). Catalysed by dihydrofolate reductase: dhfr, zgc:153031.
- L-Methionine <=> 4-Methylthio-2-oxobutanoic acid. L-Methionine + H2O + Oxygen <=> 4-Methylthio-2-oxobutanoic acid + Ammonia + Hydrogen peroxide (R00648, EC 1.4.3.2). Catalysed by L-amino-acid oxidase: il4i1.
- Methanethiol <=> Hydrogen sulfide. Methanethiol + Oxygen + H2O <=> Hydrogen sulfide + Formaldehyde + Hydrogen peroxide (R01851, EC 1.8.3.4). Catalysed by methanethiol oxidase: selenbp1 (119409775).
- Thiosulfate <=> Sulfite. Thiosulfate + Cyanide ion <=> Sulfite + Thiocyanate (R01931, EC 2.8.1.1). Catalysed by thiosulfate/3-mercaptopyruvate sulfurtransferase: 119421088, mpst, 119421519, 119422936.
- ADP <=> AMP. ADP + H2O <=> AMP + Orthophosphate (R00122, EC 3.6.1.5). Catalysed by apyrase: entpd3, 119424042.
- AMP <=> Adenosine. ATP + Adenosine <=> ADP + AMP (R00185, EC 2.7.1.20). Catalysed by adenosine kinase: adka (119411816), adkb (119424015).
- Adenosine <=> Adenine. Adenosine + Orthophosphate <=> Adenine + alpha-D-Ribose 1-phosphate (R01561, EC 2.4.2.1). Catalysed by purine-nucleoside phosphorylase: pnp4b, pnp4a, pnp5b, pnp6, pnp5a; purine-nucleoside/S-methyl-5'-thioadenosine phosphorylase / adenosine deaminase: lacc1.
- AMP <=> Adenine. AMP + Diphosphate <=> Adenine + 5-Phospho-alpha-D-ribose 1-diphosphate (R00190, EC 2.4.2.7). Catalysed by adenine phosphoribosyltransferase: aprt (119420763).
- P1,P4-Bis(5'-adenosyl)tetraphosphate <=> ATP. P1,P4-Bis(5'-adenosyl)tetraphosphate + H2O <=> ATP + AMP (R00184, EC 3.6.1.17). Catalysed by bis(5'-nucleosidyl)-tetraphosphatase: nudt2 (119412207).
- ATP <=> AMP. ATP + H2O <=> AMP + Diphosphate (R00087, EC 3.6.1.9). Catalysed by ectonucleotide pyrophosphatase/phosphodiesterase family member 1/3: enpp1, 119425593.
- ATP <=> 3',5'-Cyclic AMP. ATP <=> 3',5'-Cyclic AMP + Diphosphate (R00089, EC 4.6.1.1). Catalysed by adenylate cyclase 1: adcy1a, 119415057; adenylate cyclase 2: adcy2a, adcy2b; adenylate cyclase 3: 119410425, 119418144; adenylate cyclase 5: adcy5; adenylate cyclase 6: 119417525, 119417632; adenylate cyclase 7: adcy7; adenylate cyclase 8: adcy8, si:ch211-132f19.7; adenylate cyclase 9: 119420989, adcy9a.
- 3',5'-Cyclic AMP <=> AMP. 3',5'-Cyclic AMP + H2O <=> AMP (R00191, EC 3.1.4.17, 3.1.4.53). Catalysed by cAMP-specific phosphodiesterase 4: pde4d (119413922), 119414418, 119414497, pde4a (119421188), 119422968, 119430531, pde4ba (119430569); cGMP-inhibited 3',5'-cyclic phosphodiesterase B: pde3b; dual 3',5'-cyclic-AMP and -GMP phosphodiesterase 11: pde11al, pde11a; calcium/calmodulin-dependent 3',5'-cyclic nucleotide phosphodiesterase: 119412411, pde1cb, 119419391, 119419392; cGMP-dependent 3',5'-cyclic phosphodiesterase: 119411535; high affinity cAMP-specific 3',5'-cyclic phosphodiesterase 7: 119417886, pde7a (119426638); high affinity cAMP-specific and IBMX-insensitive 3',5'-cyclic phosphodiesterase 8: pde8b (119424617), pde8a (119425646); cAMP and cAMP-inhibited cGMP 3',5'-cyclic phosphodiesterase 10: pde10a; cGMP-inhibited 3',5'-cyclic phosphodiesterase A: pde3a, 119415815.
- dATP <=> dADP. dATP + Pyruvate <=> dADP + Phosphoenolpyruvate (R01138, EC 2.7.1.40). Catalysed by pyruvate kinase: 119409751, 119410065, 119416352, 119423517.
- dADP <=> dAMP. ATP + dAMP <=> ADP + dADP (R01547, EC 2.7.4.3). Catalysed by adenylate kinase: ak4, ak8, ak5, 119418333, ak1, ak2, ak7b; adenylate kinase: ak6; adenylate/nucleoside-diphosphate kinase: ak9.
- dAMP <=> Deoxyadenosine. dAMP + H2O <=> Deoxyadenosine + Orthophosphate (R02088, EC 3.1.3.5, 3.1.3.89). Catalysed by 5'-nucleotidase: nt5c2a, nt5c1bb, nt5c2b, 119423337, nt5c2l1, nt5c1aa, 119427898; 5'-deoxynucleotidase: hddc2; 5'-nucleotidase: nt5e.
- Deoxyadenosine <=> Deoxyinosine. Deoxyadenosine + H2O <=> Deoxyinosine + Ammonia (R02556, EC 3.5.4.4). Catalysed by adenosine deaminase: ada; adenosine deaminase CECR1: ada2a, ada2b.
- Deoxyadenosine <=> Adenine. Deoxyadenosine + Orthophosphate <=> Adenine + 2-Deoxy-D-ribose 1-phosphate (R02557, EC 2.4.2.1). Catalysed by purine-nucleoside phosphorylase: pnp4b, pnp4a, pnp5b, pnp6, pnp5a.
- dAMP <=> Deoxyadenosine. ATP + Deoxyadenosine <=> ADP + dAMP (R02089, EC 2.7.1.76). Catalysed by deoxycitidine/deoxyadenosine/deoxyguanosine kinase: dck.
- Sulfite <=> Sulfate. Sulfite + Oxygen + H2O <=> Sulfate + Hydrogen peroxide (R00533, EC 1.8.3.1). Catalysed by sulfite oxidase: suox (119412596).
- Hydrogen sulfide <=> S-Sulfanylglutathione. Hydrogen sulfide + Glutathione + Quinone <=> S-Sulfanylglutathione + Hydroquinone (R11929, EC 1.8.5.8). Catalysed by eukaryotic sulfide quinone oxidoreductase: sqor (119416356).
- S-Sulfanylglutathione <=> Sulfite. S-Sulfanylglutathione + Oxygen + H2O <=> Glutathione + Sulfite (R08678, EC 1.13.11.18). Catalysed by sulfur dioxygenase: ethe1 (119409891), 119409892.
- Cob(I)yrinate a,c diamide <=> Adenosyl cobyrinate a,c diamide. Cob(I)yrinate a,c diamide + ATP <=> Adenosyl cobyrinate a,c diamide + Triphosphate (R05220, EC 2.5.1.17). Catalysed by cob(I)alamin adenosyltransferase: mmab.
- 1-(5'-Phosphoribosyl)-5-amino-4-imidazolecarboxamide <=> 5-Amino-4-imidazolecarboxyamide. 1-(5'-Phosphoribosyl)-5-amino-4-imidazolecarboxamide + Diphosphate <=> 5-Amino-4-imidazolecarboxyamide + 5-Phospho-alpha-D-ribose 1-diphosphate (R04378, EC 2.4.2.7). Catalysed by adenine phosphoribosyltransferase: aprt.
- Hypoxanthine <=> Deoxyinosine. Deoxyinosine + Orthophosphate <=> Hypoxanthine + 2-Deoxy-D-ribose 1-phosphate (R02748, EC 2.4.2.1). Catalysed by purine-nucleoside phosphorylase: pnp4b, pnp4a, pnp5b, pnp6, pnp5a.
- IMP <=> Hypoxanthine. IMP + Diphosphate <=> Hypoxanthine + 5-Phospho-alpha-D-ribose 1-diphosphate (R01132, EC 2.4.2.8). Catalysed by hypoxanthine phosphoribosyltransferase: hprt1, hprt1l.
- IMP <=> GMP. IMP + Ammonia + NADP+ <=> GMP + NADPH + H+ (R01134, EC 1.7.1.7). Catalysed by GMP reductase: gmpr2 (119416048), gmpr (119425828).
- Dimethylallyl diphosphate <=> tRNA containing 6-isopentenyladenosine. Dimethylallyl diphosphate + tRNA adenine <=> Diphosphate + tRNA containing 6-isopentenyladenosine (R01122, EC 2.5.1.75). Catalysed by tRNA dimethylallyltransferase: trit1 (119426047).
- 3-Methyl-2-oxobutanoic acid <=> [Dihydrolipoyllysine-residue (2-methylpropanoyl)transferase] S-(2-methylpropanoyl)dihydrolipoyllysine. 3-Methyl-2-oxobutanoic acid + Enzyme N6-(lipoyl)lysine <=> [Dihydrolipoyllysine-residue (2-methylpropanoyl)transferase] S-(2-methylpropanoyl)dihydrolipoyllysine + CO2 (R01701, EC 1.2.4.4). Catalysed by 2-oxoisovalerate dehydrogenase E1 component subunit alpha: bckdha; 2-oxoisovalerate dehydrogenase E1 component subunit beta: bckdhb.
- 2-Oxobutanoate <=> 2-(alpha-Hydroxypropyl)thiamine diphosphate. 2-Oxobutanoate + Thiamin diphosphate <=> 2-(alpha-Hydroxypropyl)thiamine diphosphate + CO2 (R10996, EC 1.2.4.4). Catalysed by 2-oxoisovalerate dehydrogenase E1 component subunit alpha: bckdha; 2-oxoisovalerate dehydrogenase E1 component subunit beta: bckdhb.
- 2-(alpha-Hydroxypropyl)thiamine diphosphate <=> Enzyme N6-(S-propyldihydrolipoyl)lysine. 2-(alpha-Hydroxypropyl)thiamine diphosphate + Enzyme N6-(lipoyl)lysine <=> Enzyme N6-(S-propyldihydrolipoyl)lysine + Thiamin diphosphate (R10997, EC 1.2.4.4). Catalysed by 2-oxoisovalerate dehydrogenase E1 component subunit alpha: bckdha; 2-oxoisovalerate dehydrogenase E1 component subunit beta: bckdhb.
- (S)-3-Methyl-2-oxopentanoic acid <=> [Dihydrolipoyllysine-residue (2-methylpropanoyl)transferase] S-(2-methylbutanoyl)dihydrolipoyllysine. (S)-3-Methyl-2-oxopentanoic acid + Enzyme N6-(lipoyl)lysine <=> [Dihydrolipoyllysine-residue (2-methylpropanoyl)transferase] S-(2-methylbutanoyl)dihydrolipoyllysine + CO2 (R04225, EC 1.2.4.4). Catalysed by 2-oxoisovalerate dehydrogenase E1 component subunit alpha: bckdha; 2-oxoisovalerate dehydrogenase E1 component subunit beta: bckdhb.
- (S)-2-Methylbutanoyl-CoA <=> [Dihydrolipoyllysine-residue (2-methylpropanoyl)transferase] S-(2-methylbutanoyl)dihydrolipoyllysine. (S)-2-Methylbutanoyl-CoA + Enzyme N6-(dihydrolipoyl)lysine <=> CoA + [Dihydrolipoyllysine-residue (2-methylpropanoyl)transferase] S-(2-methylbutanoyl)dihydrolipoyllysine (R03174, EC 2.3.1.168). Catalysed by 2-oxoisovalerate dehydrogenase E2 component (dihydrolipoyl transacylase): dbt.
- D-Fructose <=> D-Fructose 6-phosphate. ATP + D-Fructose <=> ADP + D-Fructose 6-phosphate (R00760, EC 2.7.1.1). Catalysed by hexokinase: 119414075, 119420390, 119422610, 119423193, 119425956.
- D-Fructose <=> D-Fructose 1-phosphate. ATP + D-Fructose <=> ADP + D-Fructose 1-phosphate (R00866, EC 2.7.1.3). Catalysed by ketohexokinase: khk (119412027).
- D-Fructose 1-phosphate <=> Glycerone phosphate. D-Fructose 1-phosphate <=> Glycerone phosphate + D-Glyceraldehyde (R02568, EC 4.1.2.13). Catalysed by fructose-bisphosphate aldolase, class I: aldob, aldoca, aldocb, aldoab.
- alpha-D-Glucose <=> beta-D-Glucose (R01602, EC 5.1.3.3). Catalysed by aldose 1-epimerase: 119407710, galm.
- beta-D-Glucose <=> beta-D-Glucose 6-phosphate. ATP + beta-D-Glucose <=> ADP + beta-D-Glucose 6-phosphate (R01600, EC 2.7.1.1, 2.7.1.2). Catalysed by hexokinase: 119414075, 119420390, 119422610, 119423193, 119425956; glucokinase: gck.
- beta-D-Glucose <=> beta-D-Glucose 6-phosphate. beta-D-Glucose + ADP <=> beta-D-Glucose 6-phosphate + AMP (R09086, EC 2.7.1.147). Catalysed by ADP-dependent glucokinase: adpgk, adpgk2.
- alpha-D-Glucose <=> Dextrin. Dextrin + H2O <=> D-Glucose + Dextrin (R01791, EC 3.2.1.3). Catalysed by maltase-glucoamylase: 119408483, 119411546.
- alpha-D-Glucose 6-phosphate <=> alpha-D-Glucose. alpha-D-Glucose 6-phosphate + H2O <=> alpha-D-Glucose + Orthophosphate (R01788, EC 3.1.3.9). Catalysed by glucose-6-phosphatase: 119419131, g6pc3 (119423796), g6pc1a.2 (119424092), g6pc1a.1 (119424093).
- (GlcNAc)1 (Man)1 (Ser/Thr)1 <=> (GlcNAc)2 (Man)1 (Ser/Thr)1. UDP-N-acetyl-D-glucosamine + G13026 <=> UDP + G13028 (R07621, EC 2.4.1.-). Catalysed by mannosyl alpha-1,6-glycoprotein beta-1,6-N-acetyl-glucosaminyltransferase, isozyme B: 119422495.
- CTP <=> CMP. CTP + H2O <=> CMP + Diphosphate (R00515, EC 3.6.1.9, 3.6.1.-). Catalysed by ectonucleotide pyrophosphatase/phosphodiesterase family member 1/3: enpp1, 119425593; putative bifunctional nucleoside triphosphate pyrophosphatase / methyltransferase: asmtl (119419296).
- CMP <=> Cytidine. CMP + H2O <=> Cytidine + Orthophosphate (R00511, EC 3.1.3.5, 3.1.3.91). Catalysed by 5'-nucleotidase: nt5c2a, nt5c1bb, nt5c2b, 119423337, nt5c2l1, nt5c1aa, 119427898; 5'-nucleotidase: nt5e; 7-methylguanosine nucleotidase: nt5c3a (119409274), 119421381.
- Cytidine <=> Uridine. Cytidine + H2O <=> Uridine + Ammonia (R01878, EC 3.5.4.5). Catalysed by cytidine deaminase: cdab (119412114); cytidine deaminase: cdadc1 (119428764).
- Malonate <=> Malonyl-CoA. ATP + Malonate + CoA <=> AMP + Diphosphate + Malonyl-CoA (R12300, EC 6.2.1.76, 6.2.1.-). Catalysed by malonyl-CoA/methylmalonyl-CoA synthetase: acsf3.
- Uracil <=> Pseudouridine 5'-phosphate. Uracil + D-Ribose 5-phosphate <=> Pseudouridine 5'-phosphate + H2O (R01055, EC 4.2.1.70). Catalysed by pseudouridylate synthase / pseudouridine kinase: zgc:136858 (119415841).
- CMP <=> Cytidine. ATP + Cytidine <=> ADP + CMP (R00513, EC 2.7.1.48). Catalysed by uridine kinase: uck2a (119407903), uck2b (119415018), uckl1a (119416749), uckl1b (119416885), si:ch211-243j20.2 (119418636), uck1 (119424297).
- CMP <=> Cytidine. UTP + Cytidine <=> UDP + CMP (R00516). Catalysed by uridine kinase: uck2a, uck2b, uckl1a, uckl1b, si:ch211-243j20.2, uck1.
- CMP <=> Cytidine. GTP + Cytidine <=> GDP + CMP (R00517, EC 2.7.1.48). Catalysed by uridine kinase: uck2a, uck2b, uckl1a, uckl1b, si:ch211-243j20.2, uck1.
- CMP <=> Cytidine. dATP + Cytidine <=> dADP + CMP (R01548). Catalysed by uridine kinase: uck2a, uck2b, uckl1a, uckl1b, si:ch211-243j20.2, uck1.
- CMP <=> Cytidine. dGTP + Cytidine <=> dGDP + CMP (R02091). Catalysed by uridine kinase: uck2a, uck2b, uckl1a, uckl1b, si:ch211-243j20.2, uck1.
- CMP <=> Cytidine. dCTP + Cytidine <=> dCDP + CMP (R02371). Catalysed by uridine kinase: uck2a, uck2b, uckl1a, uckl1b, si:ch211-243j20.2, uck1.
- CMP <=> Cytidine. dUTP + Cytidine <=> dUDP + CMP (R02372). Catalysed by uridine kinase: uck2a, uck2b, uckl1a, uckl1b, si:ch211-243j20.2, uck1.
- CTP <=> CDP. CTP + H2O <=> CDP + Orthophosphate (R00569, EC 3.6.1.5). Catalysed by apyrase: entpd3, 119424042.
- CDP <=> CMP. ATP + CMP <=> ADP + CDP (R00512, EC 2.7.4.14). Catalysed by UMP-CMP kinase: cmpk1; UMP-CMP kinase 2, mitochondrial: cmpk2.
- CDP <=> CMP. CDP + H2O <=> CMP + Orthophosphate (R00514, EC 3.6.1.5). Catalysed by apyrase: entpd3, 119424042.
- dCTP <=> dCMP. dCTP + H2O <=> dCMP + Diphosphate (R01668, EC 3.6.1.12). Catalysed by dCTP diphosphatase: dctpp1 (119422469).
- UTP <=> UDP. UTP + H2O <=> UDP + Orthophosphate (R00159, EC 3.6.1.5). Catalysed by apyrase: entpd3, 119424042.
- dUDP <=> dUMP. ATP + dUMP <=> ADP + dUDP (R02098, EC 2.7.4.9). Catalysed by dTMP kinase: dtymk.
- dUMP <=> dCMP. dCMP + H2O <=> dUMP + Ammonia (R01663, EC 3.5.4.12). Catalysed by dCMP deaminase: dctd (119422634).
- L-Lysine + Biotin <=> Biocytin. Biocytin + H2O <=> Biotin + L-Lysine (R01077, EC 3.5.1.12). Catalysed by biotinidase: btd (119425694).
- D-Proline <=> 1-Pyrroline-2-carboxylate. D-Proline + Oxygen <=> 1-Pyrroline-2-carboxylate + Hydrogen peroxide (R02894, EC 1.4.3.3). Catalysed by D-amino-acid oxidase: 119413376.
- (S)-2,3,4,5-Tetrahydropyridine-2-carboxylate <=> L-Pipecolate. L-Pipecolate + Oxygen <=> (S)-2,3,4,5-Tetrahydropyridine-2-carboxylate + Hydrogen peroxide (R02204, EC 1.5.3.7). Catalysed by sarcosine oxidase / L-pipecolate oxidase: pipox.
- D-Serine <=> Pyruvate. D-Serine <=> Pyruvate + Ammonia (R00221, EC 4.3.1.18). Catalysed by D-serine ammonia-lyase: zgc:162816 (119414387).
- L-Serine <=> Dehydroalanine. L-Serine <=> Dehydroalanine + H2O (R00590, EC 4.3.1.17). Catalysed by L-serine/L-threonine ammonia-lyase: 119413486, sdsl.
- L-Serine <=> L-Cysteine. L-Serine + Hydrogen sulfide <=> L-Cysteine + H2O (R00891, EC 4.2.1.22). Catalysed by cystathionine beta-synthase: cbsb, 119428945.
- L-Serine <=> 5,10-Methylenetetrahydromethanopterin. L-Serine + 5,6,7,8-Tetrahydromethanopterin <=> 5,10-Methylenetetrahydromethanopterin + Glycine + H2O (R09099, EC 2.1.2.1). Catalysed by glycine hydroxymethyltransferase: shmt2, 119421092, 119422114.
- UDP-N-acetyl-alpha-D-glucosamine <=> Chitin. UDP-N-acetyl-alpha-D-glucosamine + Chitin <=> UDP + Chitin (R02335, EC 2.4.1.16). Catalysed by chitin synthase: chs1 (119425936).
- Chitin <=> N-Acetyl-D-glucosamine. Chitin + H2O <=> N-Acetyl-D-glucosamine + Chitin (R01206, EC 3.2.1.14). Catalysed by chitinase: 119412186, chia.1 (119412187), 119416833, 119417236, 119417539, 119417540.
- N-Acetyl-D-glucosamine <=> N-Acetyl-D-mannosamine (R01207, EC 5.1.3.8). Catalysed by N-acylglucosamine 2-epimerase: 119417355.
- Chitin <=> Chitobiose. Chitin + H2O <=> Chitobiose + Chitin (R02334, EC 3.2.1.14). Catalysed by chitinase: 119412186, chia.1, 119416833, 119417236, 119417539, 119417540.
- Chitobiose <=> N-Acetyl-D-glucosamine. Chitobiose + H2O <=> 2 N-Acetyl-D-glucosamine (R00022, EC 3.2.1.52). Catalysed by hexosaminidase: hexa, 119424982.
- Uroporphyrinogen I <=> Coproporphyrinogen I. Uroporphyrinogen I <=> Coproporphyrinogen I + 4 CO2 (R04972, EC 4.1.1.37). Catalysed by uroporphyrinogen decarboxylase: urod.
- Heme <=> Biliverdin. Heme + 3 [Reduced NADPH---hemoprotein reductase] + 3 Oxygen <=> Biliverdin + CO + Fe2+ + 3 [Oxidized NADPH---hemoprotein reductase] + 3 H2O (R00311, EC 1.14.14.18). Catalysed by heme oxygenase 1: 119407580, 119429367, 119429370; heme oxygenase 2: hmox2b (119420993), 119423129.
- Heme <=> Cytochrome c. Cytochrome c <=> Apocytochrome c + Heme (R02480, EC 4.4.1.17). Catalysed by cytochrome c heme-lyase: 119426717.
- Heme <=> Heme O. Heme + H2O + trans,trans-Farnesyl diphosphate <=> Heme O + Diphosphate (R07411, EC 2.5.1.141). Catalysed by heme o synthase: cox10 (119423785).
- Heme O <=> Heme A. Heme O + H2O + 2 Acceptor <=> Heme A + 2 Reduced acceptor (R07412, EC 1.17.99.9). Catalysed by heme a synthase: cox15 (119418255).
- L-Proline <=> Hydroxyproline. L-Proline + 2-Oxoglutarate + Oxygen <=> Hydroxyproline + Succinate + CO2 (R01252, EC 1.14.11.2). Catalysed by prolyl 4-hydroxylase: p4ha3 (119410945), p4ha1b (119418814), 119420473.
- Hydroxyproline <=> L-1-Pyrroline-3-hydroxy-5-carboxylate. Hydroxyproline + NAD+ <=> L-1-Pyrroline-3-hydroxy-5-carboxylate + NADH + H+ (R03291, EC 1.5.1.2). Catalysed by pyrroline-5-carboxylate reductase: pycr3, pycr1a, pycr1b.
- Hydroxyproline <=> L-1-Pyrroline-3-hydroxy-5-carboxylate. Hydroxyproline + NADP+ <=> L-1-Pyrroline-3-hydroxy-5-carboxylate + NADPH + H+ (R03293, EC 1.5.1.2). Catalysed by pyrroline-5-carboxylate reductase: pycr3, pycr1a, pycr1b.
- Hydroxyproline <=> L-1-Pyrroline-3-hydroxy-5-carboxylate. Hydroxyproline + Quinone <=> L-1-Pyrroline-3-hydroxy-5-carboxylate + Hydroquinone (R03295, EC 1.5.5.3). Catalysed by hydroxyproline dehydrogenase: prodh2 (119423598).
- alpha-D-Ribose 1-phosphate <=> D-Ribose 5-phosphate (R01057, EC 5.4.2.2, 5.4.2.7). Catalysed by phosphoglucomutase: pgm1, 119414495; phosphoglucomutase / phosphopentomutase: pgm2.
- UMP <=> UTP. UTP + H2O <=> UMP + Diphosphate (R00662, EC 3.6.1.9, 3.6.1.-). Catalysed by ectonucleotide pyrophosphatase/phosphodiesterase family member 1/3: enpp1, 119425593; putative bifunctional nucleoside triphosphate pyrophosphatase / methyltransferase: asmtl.
- UMP <=> Uridine. UMP + H2O <=> Uridine + Orthophosphate (R00963, EC 3.1.3.5). Catalysed by 5'-nucleotidase: nt5c2a, nt5c1bb, nt5c2b, 119423337, nt5c2l1, nt5c1aa, 119427898; 5'-nucleotidase: nt5e.
- UMP <=> Uridine. UTP + Uridine <=> UDP + UMP (R00967). Catalysed by uridine kinase: uck2a, uck2b, uckl1a, uckl1b, si:ch211-243j20.2, uck1.
- UMP <=> Uridine. GTP + Uridine <=> GDP + UMP (R00968, EC 2.7.1.48). Catalysed by uridine kinase: uck2a, uck2b, uckl1a, uckl1b, si:ch211-243j20.2, uck1.
- UMP <=> Uridine. ITP + Uridine <=> IDP + UMP (R00970). Catalysed by uridine kinase: uck2a, uck2b, uckl1a, uckl1b, si:ch211-243j20.2, uck1.
- UMP <=> Uridine. dGTP + Uridine <=> dGDP + UMP (R01880). Catalysed by uridine kinase: uck2a, uck2b, uckl1a, uckl1b, si:ch211-243j20.2, uck1.
- UMP <=> Uridine. dTTP + Uridine <=> dTDP + UMP (R02097). Catalysed by uridine kinase: uck2a, uck2b, uckl1a, uckl1b, si:ch211-243j20.2, uck1.
- UMP <=> Uridine. dCTP + Uridine <=> dCDP + UMP (R02327). Catalysed by uridine kinase: uck2a, uck2b, uckl1a, uckl1b, si:ch211-243j20.2, uck1.
- UMP <=> Uridine. dUTP + Uridine <=> dUDP + UMP (R02332). Catalysed by uridine kinase: uck2a, uck2b, uckl1a, uckl1b, si:ch211-243j20.2, uck1.
- Riboflavin <=> FMN. FMN + H2O <=> Riboflavin + Orthophosphate (R00548, EC 3.1.3.2). Catalysed by tartrate-resistant acid phosphatase type 5: acp5a (119423117); low molecular weight phosphotyrosine protein phosphatase: acp1; lysosomal acid phosphatase: acp2 (119428874).
- FAD <=> FMN. FAD + H2O <=> AMP + FMN (R00160, EC 3.6.1.9). Catalysed by ectonucleotide pyrophosphatase/phosphodiesterase family member 1/3: enpp1, 119425593.
- Thiamin diphosphate <=> Thiamin monophosphate. Thiamin diphosphate + H2O <=> Thiamin monophosphate + Orthophosphate (R00615, EC 3.6.1.15). Catalysed by nucleoside-triphosphatase: ntpcr.
- Thiamin diphosphate <=> Thiamin triphosphate. Thiamin triphosphate + H2O <=> Thiamin diphosphate + Orthophosphate (R00618, EC 3.6.1.28). Catalysed by thiamine-triphosphatase: thtpa (119426335).
- Thiamin diphosphate <=> Thiamin triphosphate. Thiamin diphosphate + ADP <=> Thiamin triphosphate + AMP (R11319, EC 2.7.4.3). Catalysed by adenylate kinase: ak4, ak8, ak5, 119418333, ak1, ak2, ak7b.
- 1-Phosphatidyl-D-myo-inositol <=> Inositol 1-phosphate. 1-Phosphatidyl-D-myo-inositol + H2O <=> Inositol 1-phosphate + 1,2-Diacyl-sn-glycerol (R03332, EC 3.1.4.11, 4.6.1.13). Catalysed by phosphatidylinositol phospholipase C, gamma-1: plcg1, 119430403; 1-phosphatidylinositol phosphodiesterase: 119425371; phosphatidylinositol phospholipase C, delta: 119414959, plcd4b, plcd3a, 119423672, plcd1a, plcd4a; phosphatidylinositol phospholipase C, beta: plcb3, 119413479, 119418479, plcb2; phosphatidylinositol phospholipase C, gamma-2: plcg2; phosphatidylinositol phospholipase C, epsilon: plce1; phosphatidylinositol phospholipase C, zeta: 119415813; phosphatidylinositol phospholipase C, eta: plch1, plch2b, 119417353.
- Inositol 1-phosphate <=> myo-Inositol. Inositol 1-phosphate + H2O <=> myo-Inositol + Orthophosphate (R01185, EC 3.1.3.25). Catalysed by myo-inositol-1(or 4)-monophosphatase: 119414839, impa2.
- myo-Inositol + CDP-diacylglycerol <=> 1-Phosphatidyl-D-myo-inositol. CDP-diacylglycerol + myo-Inositol <=> CMP + 1-Phosphatidyl-D-myo-inositol (R01802, EC 2.7.8.11). Catalysed by CDP-diacylglycerol--inositol 3-phosphatidyltransferase: cdipt (119421258).
- 1-Phosphatidyl-D-myo-inositol <=> 1-Phosphatidyl-1D-myo-inositol 3-phosphate. ATP + 1-Phosphatidyl-D-myo-inositol <=> ADP + 1-Phosphatidyl-1D-myo-inositol 3-phosphate (R03362, EC 2.7.1.137, 2.7.1.154). Catalysed by phosphatidylinositol 3-kinase: pik3c3 (119415995); phosphatidylinositol-4-phosphate 3-kinase: pik3c2b (119412685), pik3c2g (119415812), pik3c2a (119415924).
- 1-Phosphatidyl-D-myo-inositol <=> 1-Phosphatidyl-1D-myo-inositol 3-phosphate. 1-Phosphatidyl-1D-myo-inositol 3-phosphate + H2O <=> 1-Phosphatidyl-D-myo-inositol + Orthophosphate (R03363, EC 3.1.3.64, 3.1.3.67). Catalysed by myotubularin: mtm1 (119407855); phosphatidylinositol-3,4,5-trisphosphate 3-phosphatase and dual-specificity protein phosphatase PTEN: ptena (119412981).
- 1-Phosphatidyl-D-myo-inositol <=> 1-Phosphatidyl-1D-myo-inositol 4-phosphate. 1-Phosphatidyl-1D-myo-inositol 4-phosphate + H2O <=> 1-Phosphatidyl-D-myo-inositol + Orthophosphate (R11680, EC 3.1.3.-). Catalysed by phosphatidylinositol 4-phosphatase: sacm1la (119425841); phosphatidylinositol 4-phosphatase: inpp5f (119422051).
- 1-Phosphatidyl-1D-myo-inositol 4-phosphate <=> 1-Phosphatidyl-D-myo-inositol 4,5-bisphosphate. 1-Phosphatidyl-D-myo-inositol 4,5-bisphosphate + H2O <=> 1-Phosphatidyl-1D-myo-inositol 4-phosphate + Orthophosphate (R04404, EC 3.1.3.36). Catalysed by inositol polyphosphate 5-phosphatase INPP5B/F: ocrl (119408871), inpp5b (119409933); inositol polyphosphate 5-phosphatase INPP5E: inpp5e (119413826); synaptojanin: synj1 (119420568).
- 1-Phosphatidyl-1D-myo-inositol 4-phosphate <=> 1-Phosphatidyl-1D-myo-inositol 3,4-bisphosphate. ATP + 1-Phosphatidyl-1D-myo-inositol 4-phosphate <=> ADP + 1-Phosphatidyl-1D-myo-inositol 3,4-bisphosphate (R05795, EC 2.7.1.154). Catalysed by phosphatidylinositol-4-phosphate 3-kinase: pik3c2b, pik3c2g, pik3c2a.
- 1-Phosphatidyl-1D-myo-inositol 3,4-bisphosphate <=> 1-Phosphatidyl-1D-myo-inositol 3-phosphate. 1-Phosphatidyl-1D-myo-inositol 3,4-bisphosphate + H2O <=> 1-Phosphatidyl-1D-myo-inositol 3-phosphate + Orthophosphate (R07299, EC 3.1.3.66). Catalysed by inositol polyphosphate-4-phosphatase: inpp4aa, 119428787.
- (GlcN)1 (Ino(acyl)-P)1 (Man)4 (EtN)1 (P)1 <=> (GlcN)1 (Ino(acyl)-P)1 (Man)4 (EtN)2 (P)2. Phosphatidylethanolamine + G00140 <=> 1,2-Diacyl-sn-glycerol + G00141 (R05923, EC 2.7.-.-). Catalysed by GPI ethanolamine phosphate transferase 2/3 subunit F: pigf; GPI ethanolamine phosphate transferase 3 subunit O: pigo.
- (GlcN)1 (Ino(acyl)-P)1 (Man)4 (EtN)2 (P)2 <=> (GlcN)1 (Ino(acyl)-P)1 (Man)4 (EtN)3 (P)3. Phosphatidylethanolamine + G00141 <=> 1,2-Diacyl-sn-glycerol + G00151 (R05924, EC 2.7.-.-). Catalysed by GPI ethanolamine phosphate transferase 2/3 subunit F: pigf; ethanolamine phosphate transferase 2 subunit G: pigg.
- Menaquinone <=> Menaquinol. Menaquinone + H+ + NADH <=> Menaquinol + NAD+ (R02964, EC 1.6.5.2). Catalysed by NAD(P)H dehydrogenase (quinone): 119418878, 119419181.
- 2-Polyprenyl-6-methoxyphenol <=> 2-Polyprenyl-6-methoxy-1,4-benzoquinone. 2-Polyprenyl-6-methoxyphenol + Oxygen <=> 2-Polyprenyl-6-methoxy-1,4-benzoquinone + H2O (R08773, EC 1.14.13.-). Catalysed by 4-hydroxy-3-polyprenylbenzoate 5-hydroxylase / 2-methoxy-6-polyprenylphenol 4-hydroxylase: coq6.
- 2-Polyprenyl-6-methoxy-1,4-benzoquinone <=> 2-Polyprenyl-3-methyl-6-methoxy-1,4-benzoquinone. 2-Polyprenyl-6-methoxy-1,4-benzoquinone + S-Adenosyl-L-methionine <=> 2-Polyprenyl-3-methyl-6-methoxy-1,4-benzoquinone + S-Adenosyl-L-homocysteine (R08774). Catalysed by 2-methoxy-6-polyprenyl-1,4-benzoquinol methylase: coq5.
- 2-Polyprenyl-3-methyl-6-methoxy-1,4-benzoquinone <=> 2-Polyprenyl-3-methyl-5-hydroxy-6-methoxy-1,4-benzoquinone. 2-Polyprenyl-3-methyl-6-methoxy-1,4-benzoquinone + Reduced acceptor + Oxygen <=> 2-Polyprenyl-3-methyl-5-hydroxy-6-methoxy-1,4-benzoquinone + Acceptor + H2O (R08775, EC 1.14.13.-). Catalysed by 3-demethoxyubiquinol 3-hydroxylase: coq7.
- L-Homocysteine <=> L-Methionine. S-Methyl-L-methionine + L-Homocysteine <=> 2 L-Methionine (R11063, EC 2.1.1.10). Catalysed by homocysteine S-methyltransferase: zgc:172121 (119408158).
- UDP-glucose <=> D-Glucose 1-phosphate. UDP-glucose + H2O <=> UMP + D-Glucose 1-phosphate (R00287, EC 3.6.1.9). Catalysed by ectonucleotide pyrophosphatase/phosphodiesterase family member 1/3: enpp1, 119425593.
- Sucrose <=> D-Glucose + D-Fructose. Sucrose + H2O <=> D-Fructose + D-Glucose (R00801, EC 3.2.1.20). Catalysed by maltase-glucoamylase: 119408483, 119411546; lysosomal alpha-glucosidase: gaa (119420974), gaa2 (119422961).
- D-Glucose 1-phosphate <=> alpha-D-Glucose 1,6-bisphosphate. 3-Phospho-D-glyceroyl phosphate + D-Glucose 1-phosphate <=> 3-Phospho-D-glycerate + alpha-D-Glucose 1,6-bisphosphate (R01660, EC 2.7.1.106). Catalysed by glucose-1,6-bisphosphate synthase: pgm2l1 (119410760).
- alpha,alpha-Trehalose <=> D-Glucose. alpha,alpha-Trehalose + H2O <=> 2 D-Glucose (R00010, EC 3.2.1.28). Catalysed by alpha,alpha-trehalase: treh (119411372).
- Cellobiose <=> D-Glucose. Cellobiose + H2O <=> 2 D-Glucose (R00306, EC 3.2.1.21). Catalysed by beta-glucosidase: 119416084, 119417760.
